One subsystem of SRR9274842.asm1 (Gibbons-Lab/2021_microbiome_course_data), a genome-scale metabolic model of an organism or community that the file does not name: 5 reactions and 4 genes.
The model file names no subsystems; reactions are grouped by the subsystem or pathway that their identifiers have in BiGG, VMH, KEGG or MetaCyc, so a group may be only a fragment of its pathway.

reaction | equation | compartment | EC | gene rule | PMID
Acetyl-CoA synthetase | Acetate + ATP + Coenzyme A -> Acetyl-CoA + AMP + Diphosphate | cytosol | - | k141_247_7 | -
Isocitrate:NADP+ oxidoreductase (decarboxylating) | Isocitrate + Nicotinamide adenine dinucleotide phosphate <-> H+ + Nicotinamide adenine dinucleotide phosphate - reduced + Oxalosuccinate | cytosol | - | k141_364_277 | -
Oxalosuccinate carboxy-lyase (2-oxoglutarate-forming) | H+ + Oxalosuccinate -> 2-Oxoglutarate + CO2 | cytosol | - | k141_364_277 | -
Phosphofructokinase (s7p) | ATP + Sedoheptulose 7-phosphate -> ADP + Sedoheptulose 1,7-bisphosphate + H+ | cytosol | - | k141_364_252 | -
Succinate dehydrogenase dehydrogenase (menaquinone 8 as acceptor) | Flavin adenine dinucleotide oxidized + 2 H+ + Menaquinone 7 + Succinate -> Flavin adenine dinucleotide reduced + Fumarate + Menaquinol 7 | cytosol | - | k141_181_57 | -

Genes: k141_247_7, k141_364_277, k141_364_252, k141_181_57

Subsystem: Energy Production and Conversion